One subsystem of allOutput (diCenzo-GC/S_meliloti_pSymA_swapping), a genome-scale metabolic model of an organism or community that the file does not name: 7 reactions and 15 genes.
The model file names no subsystems; reactions are grouped by the subsystem or pathway that their identifiers have in BiGG, VMH, KEGG or MetaCyc, so a group may be only a fragment of its pathway.

1. ATP:D-glucose 6-phosphotransferase, EC 2.7.1.1, 2.7.1.2
   D-Glucose + ATP <-> ADP + D-glucose-6-phosphate  (cytosol)
   Genes: Annotated_BL225C.CDS.10403

2. 1D-myo-Inositol 3-phosphate phosphahydrolase, EC 3.1.3.25
   H2O + Inositol 3-phosphate -> H+ + Phosphate + L-Inositol  (cytosol)
   Genes: Annotated_BL225C.CDS.9742 or Annotated_BL225C.CDS.13023 or Annotated_BL225C.CDS.13215 or Annotated_BL225C.CDS.6572

3. myo-Inositol:NAD+ 2-oxidoreductase, EC 1.1.1.18
   NAD + L-Inositol <-> NADH + H+ + 2-Inosose  (cytosol)
   Genes: Annotated_BL225C.CDS.12208

4. dTTP:alpha-D-glucose-1-phosphate thymidylyltransferase, EC 2.7.7.24
   TTP + Glucose-1-phosphate <-> PPi + dTDPglucose  (cytosol)
   Genes: Annotated_BL225C.CDS.12494

5. dTDPglucose 4,6-hydro-lyase, EC 4.2.1.46
   dTDPglucose -> H2O + dTDP-4-oxo-6-deoxy-D-glucose  (cytosol)
   Genes: Annotated_BL225C.CDS.12492 or Annotated_BL225C.CDS.13142 or Annotated_BL225C.CDS.12747 or Annotated_BL225C.CDS.13677 or Annotated_BL225C.CDS.12933

6. dTDP-4-dehydro-6-deoxy-D-glucose 3,5-epimerase, EC 5.1.3.13
   dTDP-4-oxo-6-deoxy-D-glucose <-> dTDP-4-oxo-L-rhamnose  (cytosol)
   Genes: Annotated_BL225C.CDS.12493 or Annotated_BL225C.CDS.13675

7. dTDP-6-deoxy-L-mannose:NADP+ 4-oxidoreductase, EC 1.1.1.133
   NADP + dTDP-rhamnose <-> NADPH + H+ + dTDP-4-oxo-L-rhamnose  (cytosol)
   Genes: Annotated_BL225C.CDS.12491

Subsystem: Streptomycin biosynthesis